One subsystem of AspWSBS2006 (maureencarey/paradigm), a genome-scale metabolic model of an organism or community that the file does not name: 42 reactions and 21 genes.
The model file names no subsystems; reactions are grouped by the subsystem or pathway that their identifiers have in BiGG, VMH, KEGG or MetaCyc, so a group may be only a fragment of its pathway.

1. Adenosine kinase, EC 2.7.1.74, 2.7.1.20
   Adenosine + ATP → ADP + AMP + H+  (cytoplasm)
   Genes: A8A55_1576-t41_1-p1
   Rhea 20826, 20825; KEGG R00185; MetaNetX MNXR95456

2. Ribonucleoside triphosphate reductase  ATP, EC 1.17.4.2
   ATP + Reduced thioredoxin → DATP + H2O + Oxidized thioredoxin  (cytoplasm)
   Genes: A8A55_0301-t41_1-p1
   KEGG R02014; MetaNetX MNXR104070

3. Ribonucleoside triphosphate reductase  GTP, EC 1.17.4.2
   GTP + Reduced thioredoxin → DGTP + H2O + Oxidized thioredoxin  (cytoplasm)
   Genes: A8A55_0301-t41_1-p1
   KEGG R02020; MetaNetX MNXR104073

4. Deoxyadenylate kinase, EC 2.7.4.13, 2.7.4.11, 2.7.4.3
   ATP + DAMP → ADP + DADP  (cytoplasm)
   Genes: (A8A55_1576-t41_1-p1 and A8A55_1576-t41_1-p1) or A8A55_0271-t41_1-p1 or A8A55_1183-t41_1-p1 or A8A55_1184-t41_1-p1 or A8A55_1337-t41_1-p1 or A8A55_1576-t41_1-p1
   Rhea 23101, 23102; KEGG R01547; MetaNetX MNXR96117

5. Nucleoside-diphosphate kinase (ATP:dADP), EC 2.7.4.6
   ATP + DADP → ADP + DATP  (cytoplasm)
   Genes: A8A55_1437-t41_1-p1 or A8A55_1576-t41_1-p1
   Rhea 27674, 27677; KEGG R01137; MetaNetX MNXR101940

6. Nucleoside-triphosphatase (GTP), EC 3.6.5.3, 3.6.1.5, 3.6.5.4, 3.6.5.1, 3.6.5.5, 3.6.5.2, 3.6.5.6, 3.6.1.15
   GTP + H2O → GDP + H+ + Phosphate  (cytoplasm)
   Genes: A8A55_1870-t41_1-p1
   Rhea 19672, 19671; KEGG R00335; MetaNetX MNXR102043

7. Adentylate kinase (GTP), EC 2.7.4.10, 2.7.4.4
   AMP + GTP → ADP + GDP  (cytoplasm)
   Genes: A8A55_1576-t41_1-p1
   Rhea 29866, 29863; MetaNetX MNXR95452

8. Adenylate cyclase, EC 4.6.1.1
   ATP → CAMP + Diphosphate  (cytoplasm)
   Genes: A8A55_0573-t41_1-p1
   Rhea 15389, 15391; KEGG R00089; MetaNetX MNXR95444

9. Ap4A synthetase, EC 2.7.7
   2 ATP + H+ → P1,P4-Bis(5'-adenosyl) tetraphosphate + Diphosphate  (cytoplasm)
   Genes: A8A55_0774-t41_1-p1
   Rhea 34936, 34937; MetaNetX MNXR95858

10. Ap4A hydrolase, EC 3.6.1.41
   P1,P4-Bis(5'-adenosyl) tetraphosphate + H2O → 2 ADP + 2 H+  (cytoplasm)
   Genes: A8A55_0060-t41_1-p1
   Rhea 24254, 24252; KEGG R00125; MetaNetX MNXR95856

11. Cytosine deaminase, EC 3.5.4.1
   Cytosine + H2O + H+ → Ammonium + Uracil  (cytoplasm)
   Genes: A8A55_1657-t41_1-p1
   Rhea 20606, 20605; KEGG R00974; MetaNetX MNXR96927

12. Deoxyguanylate kinase (dGMP:ATP), EC 2.7.4.13, 2.7.4.8, 2.7.4.12
   ATP + DGMP → ADP + DGDP  (cytoplasm)
   Genes: A8A55_1562-t41_1-p1 or A8A55_1183-t41_1-p1
   Rhea 12697, 12700; KEGG R02090; MetaNetX MNXR97320

13. Nucleoside-diphosphate kinase (ATP:dGDP), EC 2.7.4.6
   ATP + DGDP → ADP + DGTP  (cytoplasm)
   Genes: A8A55_1437-t41_1-p1 or A8A55_1576-t41_1-p1
   Rhea 27691, 27692; KEGG R01857; MetaNetX MNXR96118

14. Nucleoside-diphosphate kinase (ATP:GDP), EC 2.7.4.6
   ATP + GDP → ADP + GTP  (cytoplasm)
   Genes: A8A55_1437-t41_1-p1 or A8A55_1576-t41_1-p1
   Rhea 27688, 27687; KEGG R00330; MetaNetX MNXR96119

15. Nucleoside-diphosphate kinase (ATP:UDP), EC 2.7.4.6
   ATP + UDP → ADP + UTP  (cytoplasm)
   Genes: A8A55_1437-t41_1-p1 or A8A55_1576-t41_1-p1
   Rhea 25098, 25099; KEGG R00156; MetaNetX MNXR101935

16. Ribonucleoside triphosphate reductase  UTP, EC 1.17.4.2
   Reduced thioredoxin + UTP → DUTP + H2O + Oxidized thioredoxin  (cytoplasm)
   Genes: A8A55_0301-t41_1-p1
   KEGG R02023; MetaNetX MNXR104079

17. DUTP diphosphatase, EC 3.6.1.-, 3.6.1.9, 3.6.1.23
   DUTP + H2O → DUMP + H+ + Diphosphate  (cytoplasm)
   Genes: A8A55_2862-t41_1-p1
   Rhea 10251, 10249; KEGG R02100; MetaNetX MNXR97822

18. Uridylate kinase (dUMP), EC 2.7.4.13, 2.7.4.9, 2.7.4.4
   ATP + DUMP → ADP + DUDP  (cytoplasm)
   Genes: A8A55_0469-t41_1-p1
   Rhea 30657, 30656; KEGG R02098; MetaNetX MNXR105160

19. Nucleoside-diphosphate kinase (ATP:dUDP), EC 2.7.4.6
   ATP + DUDP → ADP + DUTP  (cytoplasm)
   Genes: A8A55_1437-t41_1-p1 or A8A55_1576-t41_1-p1
   Rhea 28584, 28583; KEGG R02331; MetaNetX MNXR101938

20. Thymidylate synthase, EC 2.1.1.45
   DUMP + 5,10-Methylenetetrahydrofolate → 7,8-Dihydrofolate + DTMP  (cytoplasm)
   Genes: A8A55_0867-t41_1-p1
   Rhea 12107, 12106; KEGG R02101; MetaNetX MNXR104889

21. DTMP kinase, EC 2.7.4.13, 2.7.4.9, 2.7.4.12
   ATP + DTMP → ADP + DTDP  (cytoplasm)
   Genes: A8A55_0469-t41_1-p1
   Rhea 13520, 13518; KEGG R02094; MetaNetX MNXR97804

22. Nucleoside-diphosphate kinase (ATP:dTDP), EC 2.7.4.6
   ATP + DTDP → ADP + DTTP  (cytoplasm)
   Genes: A8A55_1437-t41_1-p1 or A8A55_1576-t41_1-p1
   Rhea 27685, 27683; KEGG R02093; MetaNetX MNXR101937

23. Ribonucleoside-diphosphate reductase (GDP), EC 1.17.4.1
   GDP + Reduced thioredoxin → DGDP + H2O + Oxidized thioredoxin  (cytoplasm)
   Genes: (A8A55_0023-t41_1-p1 and A8A55_0301-t41_1-p1 and A8A55_0773-t41_1-p1) or (A8A55_0023-t41_1-p1 and A8A55_0773-t41_1-p1) or (A8A55_0301-t41_1-p1 and A8A55_0773-t41_1-p1) or A8A55_0301-t41_1-p1 or A8A55_0773-t41_1-p1
   KEGG R02019; MetaNetX MNXR104062

24. Nucleoside diphosphatase  GDP, EC 3.6.1.6, 3.6.1.5, 3.6.1.42
   GDP + H2O → GMP + H+ + Phosphate  (cytoplasm)
   Genes: A8A55_1870-t41_1-p1
   Rhea 22158, 22157; KEGG R00328; MetaNetX MNXR101928

25. Guanylate kinase (GMP:ATP), EC 2.7.4.8
   ATP + GMP → ADP + GDP  (cytoplasm)
   Genes: A8A55_1183-t41_1-p1 or A8A55_1562-t41_1-p1
   Rhea 20782, 20783; KEGG R00332; MetaNetX MNXR100144

26. Adenylate kinase, EC 2.7.4.3
   AMP + ATP → 2 ADP  (cytoplasm)
   Genes: A8A55_0271-t41_1-p1 or A8A55_1183-t41_1-p1 or A8A55_1184-t41_1-p1 or A8A55_1576-t41_1-p1
   Rhea 12974, 12976; KEGG R00127; MetaNetX MNXR95450

27. Adentylate kinase (ITP)
   AMP + ITP → ADP + IDP  (cytoplasm)
   Genes: A8A55_1576-t41_1-p1
   Rhea 29869, 29870; MetaNetX MNXR95453

28. Cytidylate kinase (CMP), EC 2.7.4.25, 2.7.4.14
   ATP + CMP → ADP + CDP  (cytoplasm)
   Genes: A8A55_1183-t41_1-p1
   Rhea 11603, 11602; KEGG R00512; MetaNetX MNXR97047

29. Nucleoside-diphosphate kinase (ATP:CDP), EC 2.7.4.6
   ATP + CDP → ADP + CTP  (cytoplasm)
   Genes: A8A55_1437-t41_1-p1 or A8A55_1576-t41_1-p1
   Rhea 25239, 25237; KEGG R00570; MetaNetX MNXR101936

30. Ribonucleoside triphosphate reductase  CTP, EC 1.17.4.2
   CTP + Reduced thioredoxin → DCTP + H2O + Oxidized thioredoxin  (cytoplasm)
   Genes: A8A55_0301-t41_1-p1
   KEGG R02022; MetaNetX MNXR104076

31. Nucleoside-triphosphatase (CTP), EC 3.6.1.5, 3.6.1.15
   CTP + H2O → CDP + H+ + Phosphate  (cytoplasm)
   Genes: A8A55_1870-t41_1-p1
   Rhea 29389, 29388; KEGG R00569; MetaNetX MNXR102045

32. Ribonucleoside-diphosphate reductase (CDP), EC 1.17.4.1
   CDP + Reduced thioredoxin → DCDP + H2O + Oxidized thioredoxin  (cytoplasm)
   Genes: (A8A55_0023-t41_1-p1 and A8A55_0301-t41_1-p1 and A8A55_0773-t41_1-p1) or (A8A55_0023-t41_1-p1 and A8A55_0773-t41_1-p1) or (A8A55_0301-t41_1-p1 and A8A55_0773-t41_1-p1) or A8A55_0301-t41_1-p1 or A8A55_0773-t41_1-p1
   KEGG R02024; MetaNetX MNXR104064

33. Nucleoside-diphosphate kinase (ATP:dCDP), EC 2.7.4.6
   ATP + DCDP → ADP + DCTP  (cytoplasm)
   Genes: A8A55_1437-t41_1-p1 or A8A55_1576-t41_1-p1
   Rhea 27681, 27680; KEGG R02326; MetaNetX MNXR101939

34. CDP phosphohydrolase, EC 3.6.1.6, 3.6.1.5
   CDP + H2O → CMP + H+ + Phosphate  (cytoplasm)
   Genes: A8A55_1870-t41_1-p1
   KEGG R00514; MetaNetX MNXR96559

35. Cytidylate kinase (dCMP), EC 2.7.4.13, 2.7.4.25, 2.7.4.14
   ATP + DCMP → ADP + DCDP  (cytoplasm)
   Genes: A8A55_1183-t41_1-p1
   Rhea 25094, 25096; KEGG R01665; MetaNetX MNXR97053

36. Ribonucleoside-diphosphate reductase (ADP), EC 1.17.4.1
   ADP + Reduced thioredoxin → DADP + H2O + Oxidized thioredoxin  (cytoplasm)
   Genes: (A8A55_0023-t41_1-p1 and A8A55_0301-t41_1-p1 and A8A55_0773-t41_1-p1) or (A8A55_0023-t41_1-p1 and A8A55_0773-t41_1-p1) or (A8A55_0301-t41_1-p1 and A8A55_0773-t41_1-p1) or A8A55_0301-t41_1-p1 or A8A55_0773-t41_1-p1
   KEGG R02017; MetaNetX MNXR104060

37. Ribonucleoside-diphosphate reductase (UDP), EC 1.17.4.1
   Reduced thioredoxin + UDP → DUDP + H2O + Oxidized thioredoxin  (cytoplasm)
   Genes: (A8A55_0023-t41_1-p1 and A8A55_0301-t41_1-p1 and A8A55_0773-t41_1-p1) or (A8A55_0023-t41_1-p1 and A8A55_0773-t41_1-p1) or (A8A55_0301-t41_1-p1 and A8A55_0773-t41_1-p1) or A8A55_0301-t41_1-p1 or A8A55_0773-t41_1-p1
   KEGG R02018; MetaNetX MNXR104066

38. Nucleoside diphosphatase  ADP, EC 3.6.1.5, 3.6.1.9, 3.1.3.2, 3.6.1.53, 3.6.1.15
   ADP + H2O → AMP + H+ + Phosphate  (cytoplasm)
   Genes: A8A55_1870-t41_1-p1
   KEGG R00122; MetaNetX MNXR96129

39. Nucleoside diphosphatase  UDP, EC 3.1.3.2, 3.6.1.6, 3.6.1.5, 3.6.1.9
   H2O + UDP → H+ + Phosphate + UMP  (cytoplasm)
   Genes: A8A55_1870-t41_1-p1
   KEGG R00155; MetaNetX MNXR101931

40. UMP kinase, EC 2.7.4.4, 2.7.4.22, 2.7.4.14
   ATP + UMP → ADP + UDP  (cytoplasm)
   Genes: A8A55_1183-t41_1-p1
   Rhea 24403, 24402; KEGG R00158; MetaNetX MNXR105118

41. Pyruvate kinase(3), EC 2.7.1.40
   GDP + H+ + Phosphoenolpyruvate → GTP + Pyruvate  (cytoplasm)
   Genes: A8A55_0949-t41_1-p1
   Rhea 30297, 30298; KEGG R00430; MetaNetX MNXR100460

42. Guanylate cyclase, EC 4.6.1.1, 4.6.1.2
   GTP → 3',5'-Cyclic GMP + Diphosphate  (cytoplasm)
   Genes: A8A55_0648 or A8A55_3016
   Rhea 13668, 13667; KEGG R00434; MetaNetX MNXR100463

Genes: A8A55_1576-t41_1-p1, A8A55_2862-t41_1-p1, A8A55_1437-t41_1-p1, A8A55_0023-t41_1-p1, A8A55_0301-t41_1-p1, A8A55_0773-t41_1-p1, A8A55_1870-t41_1-p1, A8A55_0271-t41_1-p1, A8A55_1183-t41_1-p1, A8A55_1184-t41_1-p1, A8A55_1337-t41_1-p1, A8A55_1562-t41_1-p1, A8A55_0573-t41_1-p1, A8A55_0774-t41_1-p1, A8A55_1657-t41_1-p1, A8A55_0469-t41_1-p1, A8A55_0060-t41_1-p1, A8A55_0867-t41_1-p1, A8A55_0949-t41_1-p1, A8A55_0648, A8A55_3016

Subsystem: Nucleotide Salvage Pathway